Pathway: Biosynthesis of secondary metabolites - Phyllobacterium meliloti (part 1 of 2)
KEGG pathway pmel01110
Organism: Phyllobacterium meliloti (Prokaryotes > Bacteria > Alphaproteobacteria > Phyllobacterium)
Derived from the reference map by orthology, which does not show that the pathway is active here.
Only part of this genome's gene assignments is listed here.
Class: Pathway map

Valine/isoleucine biosynthesis, pyruvate => valine / 2-oxobutanoate => isoleucine (module M00019, complete in this genome):
1. Pyruvate <=> (S)-2-Acetolactate. (S)-2-Acetolactate + CO2 <=> 2 Pyruvate (R00226, EC 2.2.1.6). Catalysed by acetolactate synthase I/III small subunit: ilvN (LLE53_002455).
2. (S)-2-Acetolactate <=> 3-Hydroxy-3-methyl-2-oxobutanoic acid (R05071, EC 1.1.1.86). Catalysed by ketol-acid reductoisomerase: ilvC (LLE53_002535).
3. 3-Hydroxy-3-methyl-2-oxobutanoic acid <=> (R)-2,3-Dihydroxy-3-methylbutanoate. (R)-2,3-Dihydroxy-3-methylbutanoate + NADP+ <=> 3-Hydroxy-3-methyl-2-oxobutanoic acid + NADPH + H+ (R04440, EC 1.1.1.86). Catalysed by ketol-acid reductoisomerase: ilvC.
* Alternative to steps 2-3: (S)-2-Acetolactate => (R)-2,3-Dihydroxy-3-methylbutanoate. (R)-2,3-Dihydroxy-3-methylbutanoate + NADP+ <=> (S)-2-Acetolactate + NADPH + H+ (R04439, EC 1.1.1.86). Catalysed by ketol-acid reductoisomerase: ilvC.
4. (R)-2,3-Dihydroxy-3-methylbutanoate <=> 3-Methyl-2-oxobutanoic acid. (R)-2,3-Dihydroxy-3-methylbutanoate <=> 3-Methyl-2-oxobutanoic acid + H2O (R04441, EC 4.2.1.9). Catalysed by dihydroxy-acid dehydratase: ilvD (LLE53_012350), ilvD (LLE53_014400).
5. 3-Methyl-2-oxobutanoic acid <=> L-Valine. L-Valine + 2-Oxoglutarate <=> 3-Methyl-2-oxobutanoic acid + L-Glutamate (R01214, EC 2.6.1.42). Catalysed by branched-chain amino acid aminotransferase: LLE53_001335.
6. New starting compound: 2-Oxobutanoate <=> (S)-2-Aceto-2-hydroxybutanoate. Pyruvate + 2-Oxobutanoate <=> (S)-2-Aceto-2-hydroxybutanoate + CO2 (R08648, EC 2.2.1.6). Catalysed by acetolactate synthase I/III small subunit: ilvN.
7. (S)-2-Aceto-2-hydroxybutanoate <=> (R)-3-Hydroxy-3-methyl-2-oxopentanoate (R05069, EC 1.1.1.86). Catalysed by ketol-acid reductoisomerase: ilvC.
8. (R)-3-Hydroxy-3-methyl-2-oxopentanoate <=> (R)-2,3-Dihydroxy-3-methylpentanoate. (R)-2,3-Dihydroxy-3-methylpentanoate + NADP+ <=> (R)-3-Hydroxy-3-methyl-2-oxopentanoate + NADPH + H+ (R05068, EC 1.1.1.86). Catalysed by ketol-acid reductoisomerase: ilvC.
9. (R)-2,3-Dihydroxy-3-methylpentanoate <=> (S)-3-Methyl-2-oxopentanoic acid. (R)-2,3-Dihydroxy-3-methylpentanoate <=> (S)-3-Methyl-2-oxopentanoic acid + H2O (R05070, EC 4.2.1.9). Catalysed by dihydroxy-acid dehydratase: ilvD.
10. (S)-3-Methyl-2-oxopentanoic acid <=> L-Isoleucine. L-Isoleucine + 2-Oxoglutarate <=> (S)-3-Methyl-2-oxopentanoic acid + L-Glutamate (R02199, EC 2.6.1.42). Catalysed by branched-chain amino acid aminotransferase: LLE53_001335.

Histidine biosynthesis, PRPP => histidine (module M00026, complete in this genome):
1. 5-Phospho-alpha-D-ribose 1-diphosphate <=> 1-(5-Phospho-D-ribosyl)-ATP. 1-(5-Phospho-D-ribosyl)-ATP + Diphosphate <=> ATP + 5-Phospho-alpha-D-ribose 1-diphosphate (R01071, EC 2.4.2.17). Catalysed by ATP phosphoribosyltransferase: hisG (LLE53_011340).
2. 1-(5-Phospho-D-ribosyl)-ATP <=> Phosphoribosyl-AMP. Reaction R04035.
3. Phosphoribosyl-AMP <=> 5-(5-Phospho-D-ribosylaminoformimino)-1-(5-phosphoribosyl)-imidazole-4-carboxamide. Phosphoribosyl-AMP + H2O <=> 5-(5-Phospho-D-ribosylaminoformimino)-1-(5-phosphoribosyl)-imidazole-4-carboxamide (R04037, EC 3.5.4.19). Catalysed by phosphoribosyl-AMP cyclohydrolase: hisI (LLE53_007205).
4. 5-(5-Phospho-D-ribosylaminoformimino)-1-(5-phosphoribosyl)-imidazole-4-carboxamide <=> N-(5'-Phospho-D-1'-ribulosylformimino)-5-amino-1-(5''-phospho-D-ribosyl)-4-imidazolecarboxamide. Reaction R04640.
5. N-(5'-Phospho-D-1'-ribulosylformimino)-5-amino-1-(5''-phospho-D-ribosyl)-4-imidazolecarboxamide <=> D-erythro-1-(Imidazol-4-yl)glycerol 3-phosphate. N-(5'-Phospho-D-1'-ribulosylformimino)-5-amino-1-(5''-phospho-D-ribosyl)-4-imidazolecarboxamide + L-Glutamine <=> D-erythro-1-(Imidazol-4-yl)glycerol 3-phosphate + 1-(5'-Phosphoribosyl)-5-amino-4-imidazolecarboxamide + L-Glutamate (R04558, EC 4.3.2.10). Catalysed by imidazole glycerol-phosphate synthase subunit HisF: hisF (LLE53_015185); imidazole glycerol-phosphate synthase subunit HisH: hisH (LLE53_015195).
6. D-erythro-1-(Imidazol-4-yl)glycerol 3-phosphate <=> 3-(Imidazol-4-yl)-2-oxopropyl phosphate. Reaction R03457.
7. 3-(Imidazol-4-yl)-2-oxopropyl phosphate <=> L-Histidinol phosphate. Reaction R03243.
8. L-Histidinol phosphate <=> L-Histidinol. L-Histidinol phosphate + H2O <=> L-Histidinol + Orthophosphate (R03013, EC 3.1.3.15). Catalysed by histidinol-phosphatase: hisN (LLE53_000205).
9. L-Histidinol <=> L-Histidinal. L-Histidinol + NAD+ <=> L-Histidinal + NADH + H+ (R03012, EC 1.1.1.23). Catalysed by histidinol dehydrogenase: hisD (LLE53_011815).
10. L-Histidinal <=> L-Histidine. L-Histidinal + H2O + NAD+ <=> L-Histidine + NADH + H+ (R01163, EC 1.1.1.23). Catalysed by histidinol dehydrogenase: hisD.

Shikimate pathway, phosphoenolpyruvate + erythrose-4P => chorismate (module M00022, complete in this genome):
1. Phosphoenolpyruvate + D-Erythrose 4-phosphate <=> 2-Dehydro-3-deoxy-D-arabino-heptonate 7-phosphate. Reaction R01826.
2. 2-Dehydro-3-deoxy-D-arabino-heptonate 7-phosphate <=> 3-Dehydroquinate. 2-Dehydro-3-deoxy-D-arabino-heptonate 7-phosphate <=> 3-Dehydroquinate + Orthophosphate (R03083, EC 4.2.3.4). Catalysed by 3-dehydroquinate synthase: aroB (LLE53_017660).
3. 3-Dehydroquinate <=> 3-Dehydroshikimate. 3-Dehydroquinate <=> 3-Dehydroshikimate + H2O (R03084, EC 4.2.1.10). Catalysed by 3-dehydroquinate dehydratase II: aroQ (LLE53_005205).
4. 3-Dehydroshikimate <=> Shikimate. Reaction R02413.
5. Shikimate <=> Shikimate 3-phosphate. Reaction R02412.
6. Shikimate 3-phosphate <=> 5-O-(1-Carboxyvinyl)-3-phosphoshikimate. Phosphoenolpyruvate + Shikimate 3-phosphate <=> Orthophosphate + 5-O-(1-Carboxyvinyl)-3-phosphoshikimate (R03460, EC 2.5.1.19). Catalysed by 3-phosphoshikimate 1-carboxyvinyltransferase: aroA (LLE53_014710).
7. 5-O-(1-Carboxyvinyl)-3-phosphoshikimate <=> Chorismate. 5-O-(1-Carboxyvinyl)-3-phosphoshikimate <=> Chorismate + Orthophosphate (R01714, EC 4.2.3.5). Catalysed by chorismate synthase: aroC (LLE53_010500).

Glyoxylate cycle (module M00012, complete in this genome):
1. Acetyl-CoA + Oxaloacetate <=> Citrate. Reaction R00351.
2. Citrate <=> cis-Aconitate. Citrate <=> cis-Aconitate + H2O (R01325, EC 4.2.1.3). Catalysed by aconitate hydratase A / 2-methylisocitrate dehydratase: acnA (LLE53_015535).
3. cis-Aconitate <=> Isocitrate. Isocitrate <=> cis-Aconitate + H2O (R01900, EC 4.2.1.3). Catalysed by aconitate hydratase A / 2-methylisocitrate dehydratase: acnA.
4. Isocitrate <=> Glyoxylate. Isocitrate <=> Succinate + Glyoxylate (R00479, EC 4.1.3.1). Catalysed by isocitrate/methylisocitrate lyase: aceA (LLE53_011580).
5. Acetyl-CoA + Glyoxylate => (S)-Malate. Reaction R00472 or R00473 then R10612.
6. (S)-Malate <=> Oxaloacetate. (S)-Malate + NAD+ <=> Oxaloacetate + NADH + H+ (R00342, EC 1.1.1.37). Catalysed by malate dehydrogenase: mdh (LLE53_015610).

Leucine biosynthesis, 2-oxoisovalerate => 2-oxoisocaproate (module M00432, complete in this genome):
1. 3-Methyl-2-oxobutanoic acid + Acetyl-CoA <=> alpha-Isopropylmalate. alpha-Isopropylmalate + CoA <=> Acetyl-CoA + 3-Methyl-2-oxobutanoic acid + H2O (R01213, EC 2.3.3.13). Catalysed by 2-isopropylmalate synthase: leuA (LLE53_001110), cimA (LLE53_008700).
2. alpha-Isopropylmalate <=> (2R,3S)-3-Isopropylmalate. alpha-Isopropylmalate <=> 2-Isopropylmaleate + H2O (R03968, EC 4.2.1.33). Catalysed by 3-isopropylmalate/(R)-2-methylmalate dehydratase large subunit: leuC (LLE53_015705); 3-isopropylmalate/(R)-2-methylmalate dehydratase small subunit: leuD (LLE53_015385). Then: (2R,3S)-3-Isopropylmalate <=> 2-Isopropylmaleate + H2O (R04001, EC 4.2.1.33). Catalysed by 3-isopropylmalate/(R)-2-methylmalate dehydratase large subunit: leuC; 3-isopropylmalate/(R)-2-methylmalate dehydratase small subunit: leuD.
3. (2R,3S)-3-Isopropylmalate => 4-Methyl-2-oxopentanoate. (2R,3S)-3-Isopropylmalate + NAD+ <=> (2S)-2-Isopropyl-3-oxosuccinate + NADH + H+ (R04426, EC 1.1.1.85). Catalysed by 3-isopropylmalate dehydrogenase: leuB (LLE53_015400). Then: 4-Methyl-2-oxopentanoate + CO2 <=> (2S)-2-Isopropyl-3-oxosuccinate (R01652). Non-enzymatic.

dTDP-L-Rha biosynthesis, Glc-1P => dTDP-L-Rha (module M00793, complete in this genome):
1. D-Glucose 1-phosphate <=> dTDP-glucose. dTTP + D-Glucose 1-phosphate <=> Diphosphate + dTDP-glucose (R02328, EC 2.7.7.24). Catalysed by glucose-1-phosphate thymidylyltransferase: rfbA (LLE53_019410).
2. dTDP-glucose <=> dTDP-4-oxo-6-deoxy-D-glucose. dTDP-glucose <=> dTDP-4-oxo-6-deoxy-D-glucose + H2O (R06513, EC 4.2.1.46). Catalysed by dTDP-glucose 4,6-dehydratase: rfbB (LLE53_019400).
3. dTDP-4-oxo-6-deoxy-D-glucose <=> dTDP-4-dehydro-beta-L-rhamnose (R06514, EC 5.1.3.13). Catalysed by dTDP-4-dehydrorhamnose 3,5-epimerase: rfbC (LLE53_019405).
4. dTDP-4-dehydro-beta-L-rhamnose <=> dTDP-L-rhamnose. dTDP-L-rhamnose + NADP+ <=> dTDP-4-dehydro-beta-L-rhamnose + NADPH + H+ (R02777, EC 1.1.1.133). Catalysed by dTDP-4-dehydrorhamnose reductase: rfbD (LLE53_019395).

Heme biosynthesis, plants and bacteria, glutamate => heme (module M00121, partly present):
1. L-Glutamate <=> L-Glutamyl-tRNA(Glu). tRNA(Glu) + L-Glutamate + ATP <=> L-Glutamyl-tRNA(Glu) + Diphosphate + AMP (R05578, EC 6.1.1.17). Catalysed by glutamyl-tRNA synthetase: gltX (LLE53_003390), gltX (LLE53_006675).
2. L-Glutamyl-tRNA(Glu) <=> (S)-4-Amino-5-oxopentanoate. Reaction R04109.
3. (S)-4-Amino-5-oxopentanoate <=> 5-Aminolevulinate. Reaction R02272.
4. 5-Aminolevulinate <=> Porphobilinogen. 2 5-Aminolevulinate <=> Porphobilinogen + 2 H2O (R00036, EC 4.2.1.24). Catalysed by porphobilinogen synthase: hemB (LLE53_008075).
5. Porphobilinogen <=> Hydroxymethylbilane. 4 Porphobilinogen + H2O <=> Hydroxymethylbilane + 4 Ammonia (R00084, EC 2.5.1.61). Catalysed by hydroxymethylbilane synthase: hemC (LLE53_015855).
6. Hydroxymethylbilane <=> Uroporphyrinogen III. Reaction R03165.
7. Uroporphyrinogen III <=> Coproporphyrinogen III. Uroporphyrinogen III <=> Coproporphyrinogen III + 4 CO2 (R03197, EC 4.1.1.37). Catalysed by uroporphyrinogen decarboxylase: hemE (LLE53_015285).
8. Coproporphyrinogen III <=> Protoporphyrinogen IX. Coproporphyrinogen III + Oxygen <=> Protoporphyrinogen IX + 2 CO2 + 2 H2O (R03220, EC 1.3.3.3). Catalysed by coproporphyrinogen III oxidase: hemF (LLE53_001190).
9. Protoporphyrinogen IX => Protoporphyrin. Protoporphyrinogen IX + 3 Acceptor <=> Protoporphyrin + 3 Reduced acceptor (R12605, EC 1.3.99.-). Catalysed by protoporphyrinogen IX oxidase: hemJ (LLE53_015290).
10. Protoporphyrin <=> Heme. Protoporphyrin + Fe2+ <=> Heme + 2 H+ (R00310, EC 4.98.1.1). Catalysed by protoporphyrin/coproporphyrin ferrochelatase: hemH (LLE53_000270).

Lysine biosynthesis, DAP aminotransferase pathway, aspartate => lysine (module M00527, partly present):
1. L-Aspartate <=> 4-Phospho-L-aspartate. Reaction R00480.
2. 4-Phospho-L-aspartate <=> L-Aspartate 4-semialdehyde. L-Aspartate 4-semialdehyde + Orthophosphate + NADP+ <=> 4-Phospho-L-aspartate + NADPH + H+ (R02291, EC 1.2.1.11). Catalysed by aspartate-semialdehyde dehydrogenase: LLE53_015390.
3. L-Aspartate 4-semialdehyde <=> (2S,4S)-4-Hydroxy-2,3,4,5-tetrahydrodipicolinate. Reaction R10147.
4. (2S,4S)-4-Hydroxy-2,3,4,5-tetrahydrodipicolinate <=> 2,3,4,5-Tetrahydrodipicolinate. 2,3,4,5-Tetrahydrodipicolinate + NAD+ + H2O <=> (2S,4S)-4-Hydroxy-2,3,4,5-tetrahydrodipicolinate + NADH + H+ (R04198, EC 1.17.1.8). Catalysed by 4-hydroxy-tetrahydrodipicolinate reductase: dapB (LLE53_014810). Alternatively: 2,3,4,5-Tetrahydrodipicolinate + NADP+ + H2O <=> (2S,4S)-4-Hydroxy-2,3,4,5-tetrahydrodipicolinate + NADPH + H+ (R04199, EC 1.17.1.8). Catalysed by 4-hydroxy-tetrahydrodipicolinate reductase: dapB.
5. 2,3,4,5-Tetrahydrodipicolinate <=> LL-2,6-Diaminoheptanedioate. Reaction R07613.
6. LL-2,6-Diaminoheptanedioate <=> meso-2,6-Diaminoheptanedioate (R02735, EC 5.1.1.7). Catalysed by diaminopimelate epimerase: dapF (LLE53_015585).
7. meso-2,6-Diaminoheptanedioate <=> L-Lysine. meso-2,6-Diaminoheptanedioate <=> L-Lysine + CO2 (R00451, EC 4.1.1.20). Catalysed by diaminopimelate decarboxylase: lysA (LLE53_017800).

Ornithine-ammonia cycle (module M00978, partly present):
1. Ammonia <=> L-Glutamine. Reaction R00253.
2. L-Glutamine <=> Carbamoyl phosphate. 2 ATP + L-Glutamine + HCO3- + H2O <=> 2 ADP + Orthophosphate + L-Glutamate + Carbamoyl phosphate (R00575, EC 6.3.5.5). Catalysed by carbamoyl-phosphate synthase large subunit: carB (LLE53_001545); carbamoyl-phosphate synthase small subunit: carA (LLE53_001585).
3. Carbamoyl phosphate <=> L-Citrulline. Carbamoyl phosphate + L-Ornithine <=> Orthophosphate + L-Citrulline (R01398, EC 2.1.3.3). Catalysed by ornithine carbamoyltransferase: argF (LLE53_012030).
4. L-Citrulline <=> N-(L-Arginino)succinate. Reaction R01954.
5. N-(L-Arginino)succinate <=> L-Arginine. N-(L-Arginino)succinate <=> Fumarate + L-Arginine (R01086, EC 4.3.2.1). Catalysed by argininosuccinate lyase: argH (LLE53_014140), argH (LLE53_017810).
6. L-Arginine <=> CO2 + Ammonia. Reaction R13308.

C10-C20 isoprenoid biosynthesis, bacteria (module M00364, partly present):
1. Dimethylallyl diphosphate + Isopentenyl diphosphate <=> Geranyl diphosphate. Dimethylallyl diphosphate + Isopentenyl diphosphate <=> Diphosphate + Geranyl diphosphate (R01658, EC 2.5.1.1). Catalysed by farnesyl diphosphate synthase: LLE53_016670.
2. Geranyl diphosphate + Isopentenyl diphosphate <=> trans,trans-Farnesyl diphosphate. Geranyl diphosphate + Isopentenyl diphosphate <=> Diphosphate + trans,trans-Farnesyl diphosphate (R02003, EC 2.5.1.10). Catalysed by farnesyl diphosphate synthase: LLE53_016670.
3. trans,trans-Farnesyl diphosphate + Isopentenyl diphosphate <=> Geranylgeranyl diphosphate. Reaction R02061.

Further reactions:
* Glycolate + Oxygen <=> Glyoxylate + Hydrogen peroxide (R00475, EC 1.1.3.15). Catalysed by glycolate dehydrogenase iron-sulfur subunit: glcF (LLE53_011365).
* Hydrogen peroxide <=> Oxygen. 2 Hydrogen peroxide <=> Oxygen + 2 H2O (R00009, EC 1.11.1.6). Catalysed by catalase: katA (LLE53_010900).
* Glycine <=> L-Serine. 5,10-Methylenetetrahydrofolate + Glycine + H2O <=> Tetrahydrofolate + L-Serine (R00945, EC 2.1.2.1). Catalysed by glycine hydroxymethyltransferase: LLE53_008050.
* Glycine <=> Ammonia. Glycine + Tetrahydrofolate + NAD+ <=> 5,10-Methylenetetrahydrofolate + Ammonia + CO2 + NADH + H+ (R01221, EC 1.4.1.27). Catalysed by glycine cleavage system P protein (glycine dehydrogenase): gcvP (LLE53_019070); dihydrolipoyl dehydrogenase: lpdA (LLE53_006530), lpdA (LLE53_007125), lpdA (LLE53_015650); glycine cleavage system T protein (aminomethyltransferase): gcvT (LLE53_019080); glycine cleavage system H protein: gcvH (LLE53_019075).
* GTP <=> 2,5-Diamino-6-(5-phospho-D-ribosylamino)pyrimidin-4(3H)-one. GTP + 4 H2O <=> Formate + 2,5-Diamino-6-(5-phospho-D-ribosylamino)pyrimidin-4(3H)-one + 2 Orthophosphate (R00425, EC 3.5.4.25). Catalysed by 3,4-dihydroxy 2-butanone 4-phosphate synthase / GTP cyclohydrolase II: ribB (LLE53_010495).
* 2,5-Diamino-6-(5-phospho-D-ribosylamino)pyrimidin-4(3H)-one <=> 5-Amino-6-(5'-phosphoribosylamino)uracil. 2,5-Diamino-6-(5-phospho-D-ribosylamino)pyrimidin-4(3H)-one + H2O <=> 5-Amino-6-(5'-phosphoribosylamino)uracil + Ammonia (R03459, EC 3.5.4.26). Catalysed by diaminohydroxyphosphoribosylaminopyrimidine deaminase / 5-amino-6-(5-phosphoribosylamino)uracil reductase: ribD (LLE53_008035).
* 5-Amino-6-(5'-phosphoribosylamino)uracil <=> 5-Amino-6-(5'-phospho-D-ribitylamino)uracil. 5-Amino-6-(5'-phospho-D-ribitylamino)uracil + NADP+ <=> 5-Amino-6-(5'-phosphoribosylamino)uracil + NADPH + H+ (R03458, EC 1.1.1.193). Catalysed by diaminohydroxyphosphoribosylaminopyrimidine deaminase / 5-amino-6-(5-phosphoribosylamino)uracil reductase: ribD.
* D-Ribulose 5-phosphate <=> L-3,4-Dihydroxybutan-2-one 4-phosphate. D-Ribulose 5-phosphate <=> L-3,4-Dihydroxybutan-2-one 4-phosphate + Formate (R07281, EC 4.1.99.12). Catalysed by 3,4-dihydroxy 2-butanone 4-phosphate synthase / GTP cyclohydrolase II: ribB.
* 4-Hydroxybenzoate + all-trans-Polyprenyl diphosphate <=> 4-Hydroxy-3-polyprenylbenzoate. all-trans-Polyprenyl diphosphate + 4-Hydroxybenzoate <=> 4-Hydroxy-3-polyprenylbenzoate + Diphosphate (R05000, EC 2.5.1.39). Catalysed by 4-hydroxybenzoate polyprenyltransferase: ubiA (LLE53_010610).
* 2-Polyprenyl-6-hydroxyphenol <=> 2-Polyprenyl-6-methoxyphenol. 2-Polyprenyl-6-hydroxyphenol + S-Adenosyl-L-methionine <=> 2-Polyprenyl-6-methoxyphenol + S-Adenosyl-L-homocysteine (R08769, EC 2.1.1.222). Catalysed by 2-polyprenyl-6-hydroxyphenyl methylase / 3-demethylubiquinone-9 3-methyltransferase: ubiG (LLE53_018005).
* 2-Polyprenyl-6-methoxyphenol <=> 2-Methoxy-6-all-trans-polyprenyl-1,4-benzoquinol. 2-Polyprenyl-6-methoxyphenol + Oxygen <=> 2-Methoxy-6-all-trans-polyprenyl-1,4-benzoquinol + H2O (R12658, EC 1.14.13.-). Catalysed by 2-octaprenyl-6-methoxyphenol hydroxylase: LLE53_015780.
* 3-Demethylubiquinol <=> Ubiquinol. S-Adenosyl-L-methionine + 3-Demethylubiquinol <=> S-Adenosyl-L-homocysteine + Ubiquinol (R12657, EC 2.1.1.64). Catalysed by 2-polyprenyl-6-hydroxyphenyl methylase / 3-demethylubiquinone-9 3-methyltransferase: ubiG.
* 2-C-Methyl-D-erythritol 2,4-cyclodiphosphate <=> 1-Hydroxy-2-methyl-2-butenyl 4-diphosphate. 2-C-Methyl-D-erythritol 2,4-cyclodiphosphate + 2 Reduced ferredoxin <=> 1-Hydroxy-2-methyl-2-butenyl 4-diphosphate + H2O + 2 Oxidized ferredoxin (R08689, EC 1.17.7.1). Catalysed by (E)-4-hydroxy-3-methylbut-2-enyl-diphosphate synthase: ispG (LLE53_016665).
* 2-C-Methyl-D-erythritol 2,4-cyclodiphosphate <=> 1-Hydroxy-2-methyl-2-butenyl 4-diphosphate. 1-Hydroxy-2-methyl-2-butenyl 4-diphosphate + H2O + Oxidized flavodoxin <=> 2-C-Methyl-D-erythritol 2,4-cyclodiphosphate + Reduced flavodoxin (R10859, EC 1.17.7.3). Catalysed by (E)-4-hydroxy-3-methylbut-2-enyl-diphosphate synthase: ispG.
* Glycine <=> 5-Aminolevulinate. Succinyl-CoA + Glycine <=> 5-Aminolevulinate + CoA + CO2 (R00830, EC 2.3.1.37). Catalysed by 5-aminolevulinate synthase: hemA (LLE53_011875).
* Uroporphyrinogen III <=> Precorrin 2. 2 S-Adenosyl-L-methionine + Uroporphyrinogen III <=> 2 S-Adenosyl-L-homocysteine + Precorrin 2 (R03194, EC 2.1.1.107). Catalysed by uroporphyrin-III C-methyltransferase: cobA (LLE53_002950).
* Indoleglycerol phosphate <=> Indole. Indoleglycerol phosphate <=> Indole + D-Glyceraldehyde 3-phosphate (R02340, EC 4.2.1.20). Catalysed by tryptophan synthase alpha chain: trpA (LLE53_015045).
* L-Methionine <=> S-Adenosyl-L-methionine. Orthophosphate + Diphosphate + S-Adenosyl-L-methionine <=> ATP + L-Methionine + H2O (R00177, EC 2.5.1.6). Catalysed by S-adenosylmethionine synthetase: metK (LLE53_012730).
* L-Serine <=> O-Acetyl-L-serine. L-Serine + Acetyl-CoA <=> O-Acetyl-L-serine + CoA (R00586, EC 2.3.1.30). Catalysed by serine O-acetyltransferase: cysE (LLE53_007260), cysE (LLE53_021085).
* Indoleglycerol phosphate <=> L-Tryptophan. L-Serine + Indoleglycerol phosphate <=> L-Tryptophan + D-Glyceraldehyde 3-phosphate + H2O (R02722, EC 4.2.1.20). Catalysed by tryptophan synthase alpha chain: trpA.
* (R)-Pantoate + beta-Alanine <=> Pantothenate. ATP + (R)-Pantoate + beta-Alanine <=> AMP + Diphosphate + Pantothenate (R02473, EC 6.3.2.1). Catalysed by pantoate--beta-alanine ligase: panC (LLE53_008835).
* O-Phospho-L-homoserine <=> L-Threonine. O-Phospho-L-homoserine + H2O <=> L-Threonine + Orthophosphate (R01466, EC 4.2.3.1). Catalysed by threonine synthase: thrC (LLE53_010315).
* trans,trans-Farnesyl diphosphate <=> all-trans-Octaprenyl diphosphate. trans,trans-Farnesyl diphosphate + 5 Isopentenyl diphosphate <=> all-trans-Octaprenyl diphosphate + 5 Diphosphate (R09248, EC 2.5.1.90). Catalysed by octaprenyl-diphosphate synthase: LLE53_010670.
* Acetyl-CoA <=> Malonyl-CoA. ATP + Acetyl-CoA + HCO3- <=> ADP + Orthophosphate + Malonyl-CoA (R00742, EC 6.4.1.2). Catalysed by acetyl-CoA carboxylase carboxyl transferase subunit beta: accD (LLE53_015050).
* Acetate <=> Acetyl-CoA. ATP + Acetate + CoA <=> AMP + Diphosphate + Acetyl-CoA (R00235, EC 6.2.1.1). Catalysed by acetyl-CoA synthetase: acs (LLE53_016085).
* Malonyl-CoA <=> Dodecanoyl-[acyl-carrier protein]. Malonyl-CoA + Acetyl-CoA <=> Dodecanoyl-[acyl-carrier protein] (R11671). Catalysed by 3-oxoacyl-[acyl-carrier protein] reductase: LLE53_014085, LLE53_015955; enoyl-[acyl-carrier protein] reductase I: fabI (LLE53_010515), fabI (LLE53_012635).
* Pyruvate <=> Phosphoenolpyruvate. ATP + Pyruvate <=> ADP + Phosphoenolpyruvate (R00200, EC 2.7.1.40). Catalysed by pyruvate kinase: pyk (LLE53_016910).
